Path2Models BMID000000141125: Reactions with no subsystem (part 7 of 7)
Organism: Haliscomenobacter hydrossis (strain ATCC 27775 / DSM 1100 / LMG 10767 / O)
925 reactions and 830 genes.

- a mature protein ⇌ a protein precursor in the intracellular. MNXR19900_i (EC 3.4.21.75), encoded by MetaCyc_GI21_2407_MONOMER.
- a tRNA pseudouridine38-40 ⇌ a tRNA uridine38-40 in the intracellular. MNXR48354_i (EC 5.4.99.12), encoded by MetaCyc_GI21_942_MONOMER or MetaCyc_GI21_2484_MONOMER or MetaCyc_GI21_6407_MONOMER or MetaCyc_GI21_3494_MONOMER.
- 3-chloro-cis,cis-muconate(2-) ⇌ 4-carboxylatomethylenebut-2-en-4-olide + Cl(-) in the intracellular. R05391 (EC 5.5.1.7), encoded by MetaCyc_GI21_609_MONOMER.
- H(+) + 3,5-dichloro-2-methyl-muconolactone ⇌ Cl(-) + 3-chloro-2-methyl-dienelactone in the intracellular. MNXR18699_i (EC 4.5.1.-), no gene assigned.
- H2O + 3-chloro-2-methyl-dienelactone ⇌ 3 H(+) + 3-chloro-2-methyl-maleylacetate in the intracellular. MNXR10796_i, no gene assigned.
- CoA + O-palmitoyl-[myelin proteolipid] ⇌ MNXM19499_i + palmitoyl-CoA in the intracellular. MNXR19366_i (EC 2.3.1.100), encoded by MetaCyc_GI21_6401_MONOMER.
- H(+) + 4-(2-aminophenyl)-2,4-dioxobutanoate ⇌ H(+) + kynurenate + H2O in the intracellular. R03445, no gene assigned.
- 3-trans,5-cis-tetradecadienoyl-CoA ⇌ 2-trans,5-cis-tetradecadienoyl-CoA in the intracellular. MNXR63919_i, no gene assigned.
- H2O + 2-trans,5-cis-tetradecadienoyl-CoA ⇌ 3-hydroxy-5-cis-tetradecenoyl-CoA in the intracellular. MNXR24269_i, encoded by MetaCyc_GI21_469_MONOMER or MetaCyc_GI21_2444_MONOMER or MetaCyc_GI21_4161_MONOMER.
- (S)-4,5-dihydroxypentane-2,3-dione ⇌ (2S,4S)-2-methyl-2,4-dihydroxydihydrofuran-3-one in the intracellular. MNXR20792_i, no gene assigned.
- H2O + (2S,4S)-2-methyl-2,4-dihydroxydihydrofuran-3-one ⇌ (2S,4S)-2-methyl-2,3,3,4-tetrahydroxytetrahydrofuran in the intracellular. MNXR20794_i, no gene assigned.
- 2,3-diketogulonate ⇌ 2-carboxy-L-xylonolactone in the intracellular. MNXR22398_i, no gene assigned.
- H2O + 2-carboxy-L-xylonolactone ⇌ H(+) + 2-carboxy-L-threo-pentonate in the intracellular. MNXR22399_i, no gene assigned.
- (S)-4,5-dihydroxypentane-2,3-dione ⇌ (2R,4S)-2-methyl-2,4-dihydroxydihydrofuran-3-one in the intracellular. MNXR62124_i, no gene assigned.
- H2O + (2R,4S)-2-methyl-2,4-dihydroxydihydrofuran-3-one ⇌ (2R,4S)-2-methyltetrahydrofuran-2,3,3,4-tetrol in the intracellular. MNXR62125_i, no gene assigned.
- H(+) + H2O + xanthurenate ⇌ H(+) + 4-(2-amino-3-hydroxyphenyl)-2,4-dioxobutanoate in the intracellular. R03954, no gene assigned.
- 2-Hydroxy-2,4-pentadienoate ⇌ (3Z)-2-oxopent-3-enoate in the intracellular. MNXR63002_i, no gene assigned.
- H2O + a (1->5)-α-L-arabinan oligosaccharide ⇌ beta-L-arabinofuranose in the intracellular. MNXR61714_i (EC 3.2.1.55), encoded by MetaCyc_GI21_438_MONOMER or MetaCyc_GI21_1193_MONOMER or MetaCyc_GI21_498_MONOMER.
- H2O + methylacrylyl-CoA ⇌ 3-hydroxy-2-methylpropanoyl-CoA(4-) in the intracellular. MNXR62029_i (EC 4.2.1.17), encoded by MetaCyc_GI21_469_MONOMER or MetaCyc_GI21_2444_MONOMER or MetaCyc_GI21_4161_MONOMER or MetaCyc_GI21_5194_MONOMER.
- amino-parathion: C10H16NO3PS + H2O ⇌ H(+) + diethylthiophosphate + 4-aminophenol in the intracellular. AMINOPARATHION-PHOSPHATASE-RXN, encoded by MetaCyc_GI21_6882_MONOMER or MetaCyc_GI21_1897_MONOMER.
- H2O + parathion-methyl ⇌ 2 H(+) + dimethylthiophosphate + 4-nitrophenolate in the intracellular. MNXR23433_i (EC 3.1.8.1), encoded by MetaCyc_GI21_6882_MONOMER or MetaCyc_GI21_1897_MONOMER.
- glycolaldehyde + 2-amino-6-(hydroxymethyl)-7,8-dihydropteridin-4-ol ⇌ 7,8-dihydromonapterin in the intracellular. MNXR62226_i (EC 4.1.2.25), encoded by MetaCyc_GI21_1856_MONOMER.
- H(+) + L-xylulose 5-phosphate(2-) + ADP ⇌ L(or D)-ribulose + ATP in the intracellular. MNXR62122_i (EC 2.7.1.16), encoded by MetaCyc_GI21_359_MONOMER.
- H(+) + ADP + L-ribulose 5-phosphate(2-) ⇌ ATP + L-ribulose in the intracellular. MNXR5448_i (EC 2.7.1.16), no gene assigned.
- L-ribulose ⇌ L-arabinopyranose in the intracellular. MNXR5440_i (EC 5.3.1.4), encoded by MetaCyc_GI21_361_MONOMER.
- aldehydo-D-xylose ⇌ D-xylulose in the intracellular. MNXR32942_i (EC 5.3.1.5), encoded by MetaCyc_GI21_3351_MONOMER.
- H(+) + D-xylulose 5-phosphate(2-) + ADP ⇌ ATP + D-xylulose in the intracellular. MNXR5372_i (EC 2.7.1.17), encoded by MetaCyc_GI21_3350_MONOMER.
- alpha-lactose ⇌ beta-(1->6)-galactobiose in the intracellular. MNXR63914_i (EC 3.2.1.-), encoded by MetaCyc_GI21_1551_MONOMER.
- cyclobutadipyrimidine ⇌ DNA-Adjacent-Pyrimidines in the intracellular. MNXR61929_i (EC 4.1.99.3), encoded by MetaCyc_GI21_350_MONOMER.
- H2O + xyloglucan ⇌ a xyloglucan cellotetraose in the intracellular. MNXR49579_i (EC 3.2.1.-), no gene assigned.
- maltotetraose ⇌ cellulose + H2O in the intracellular. MNXR62578_i (EC 3.2.1.-), encoded by MetaCyc_GI21_4963_MONOMER.
- cellodextrin ⇌ cellulose + H2O in the intracellular. MNXR49662_i (EC 3.2.1.4), encoded by MetaCyc_GI21_6861_MONOMER or MetaCyc_GI21_6862_MONOMER or MetaCyc_GI21_6870_MONOMER or MetaCyc_GI21_500_MONOMER or MetaCyc_GI21_695_MONOMER or MetaCyc_GI21_759_MONOMER or MetaCyc_GI21_1068_MONOMER or MetaCyc_GI21_1200_MONOMER or MetaCyc_GI21_2852_MONOMER or MetaCyc_GI21_3130_MONOMER or MetaCyc_GI21_3170_MONOMER or MetaCyc_GI21_3546_MONOMER or MetaCyc_GI21_4344_MONOMER or MetaCyc_GI21_4524_MONOMER or MetaCyc_GI21_5453_MONOMER or MetaCyc_GI21_5702_MONOMER or MetaCyc_GI21_6054_MONOMER or MetaCyc_GI21_6228_MONOMER or MetaCyc_GI21_6607_MONOMER or MetaCyc_GI21_3698_MONOMER.
- ditrans,octacis-undecaprenyl phosphate + UDP-N-acetylmuramoyl-L-alanyl-γ-D-glutamyl-L-lysyl-D-alanine ⇌ N-acetylmuramoyl-L-alanyl-γ-D-glutamyl-L-lysyl- D-alanyl-diphosphoundecaprenol + UMP(2-) in the intracellular. MNXR37391_i (EC 2.7.8.13), encoded by MetaCyc_GI21_1168_MONOMER.
- UDP-N-acetylmuramoyl-L-alanyl-gamma-D-glutamyl-L-lysyl-D-alanyl-D-alanine(3-) + ditrans,octacis-undecaprenyl phosphate ⇌ undecaprenyldiphosphonato-N-acetylmuramoyl-L-alanyl-D-gamma-glutamyl-L-lysyl-D-alanyl-D-alanine + UMP(2-) in the intracellular. MNXR36198_i (EC 2.7.8.13), encoded by MetaCyc_GI21_1168_MONOMER.
- UDP-N-acetylmuramoyl-L-alanyl-D-glutamyl-6-carboxy-L-lysyl-D-alanyl-D-alanine + trans,octacis-decaprenyl phosphate ⇌ N-acetylmuramoyl-pentapeptide-diphospho-decaprenol + UMP(2-) in the intracellular. MNXR62269_i (EC 2.7.8.-), encoded by MetaCyc_GI21_1168_MONOMER.
- H(+) + N-acetylglucosamine--N-acetylmuramyl-(pentapeptide) pyrophosphoryl-decaprenol + UDP ⇌ N-acetylmuramoyl-pentapeptide-diphospho-decaprenol + UDP-N-acetyl-alpha-D-glucosamine(2-) in the intracellular. MNXR62270_i (EC 2.4.1.227), encoded by MetaCyc_GI21_1165_MONOMER.
- UMP(2-) + H2O ⇌ uridine + phosphate in the intracellular. RXN-14025, encoded by MetaCyc_GI21_1616_MONOMER or MetaCyc_GI21_3530_MONOMER.
- phytosphingosine 1-phosphate ⇌ 2-hydroxyhexadecanal: C16H32O2 + phosphoethanolamine in the intracellular. RXN-13729, encoded by MetaCyc_GI21_218_MONOMER.
- sedoheptulose 7-phosphate(2-) ⇌ D-glycero-D-manno-heptose 7-phosphate in the intracellular. D-glycero-beta-D-manno-heptose-7-phosphate aldose-ketose-isomerase (EC 5.3.1.28), encoded by MetaCyc_GI21_953_MONOMER.
- H2O + Asn-tRNA(Asn) ⇌ 2 H(+) + L-asparagine zwitterion + tRNA(Asn) in the intracellular. MNXR62606_i (EC 3.1.1.29), encoded by MetaCyc_GI21_2988_MONOMER.
- D-arabinose 5-phosphate ⇌ D-ribulose 5-phosphate(2-) in the intracellular. D-arabinose-5-phosphate aldose-ketose-isomerase (EC 5.3.1.13), encoded by MetaCyc_GI21_2794_MONOMER.
- H(+) + D-ribulose 5-phosphate(2-) + ADP ⇌ ATP + D-ribulose in the intracellular. MNXR4586_i (EC 2.7.1.16, 2.7.1.47), no gene assigned.
- selenophosphate + tRNA containing 5-methylaminomethyl-2-thiouridylate ⇌ tRNA containing 5-methylaminomethyl-2-selenouridine + unknown in the intracellular. MNXR24134_i, encoded by MetaCyc_GI21_293_MONOMER.
- inosine + chorismate(2-) + unknown ⇌ futalosine in the intracellular. MNXR20946_i, encoded by MetaCyc_GI21_6007_MONOMER.
- cyclic dehypoxanthinylfutalosinate ⇌ unknown + 1,4-dihydroxy-6-naphthoate in the intracellular. MNXR20947_i, encoded by MetaCyc_GI21_5925_MONOMER.
- a myosin-heavy chain-phosphate + ADP ⇌ a myosin heavy chain + ATP in the intracellular. MNXR19574_i (EC 2.7.11.7), encoded by MetaCyc_GI21_6735_MONOMER or MetaCyc_GI21_6623_MONOMER or MetaCyc_GI21_6624_MONOMER or MetaCyc_GI21_6626_MONOMER.
- H2O + an (S)-2-haloacid ⇌ (R)-2-hydroxyacid + halide in the intracellular. MNXR61477_i (EC 3.8.1.10, 3.8.1.2), encoded by MetaCyc_GI21_764_MONOMER or MetaCyc_GI21_1615_MONOMER or MetaCyc_GI21_6186_MONOMER.
- H(+) + a kanamycin-3-phosphate + ADP ⇌ kanamycins + ATP in the intracellular. MNXR20475_i (EC 2.7.1.95), encoded by MetaCyc_GI21_102_MONOMER or MetaCyc_GI21_3039_MONOMER or MetaCyc_GI21_6168_MONOMER.
- ADP + single-stranded DNA + phosphate ⇌ a supercoiled duplex DNA + ATP in the intracellular. MNXR63871_i, encoded by MetaCyc_GI21_263_MONOMER or MetaCyc_GI21_1877_MONOMER or MetaCyc_GI21_2409_MONOMER or MetaCyc_GI21_2710_MONOMER or MetaCyc_GI21_2793_MONOMER or MetaCyc_GI21_2817_MONOMER or MetaCyc_GI21_3666_MONOMER or MetaCyc_GI21_3933_MONOMER or MetaCyc_GI21_4702_MONOMER or MetaCyc_GI21_4813_MONOMER or MetaCyc_GI21_6097_MONOMER.
- a (1->5)-α-L-arabinan oligosaccharide ⇌ an L-arabinan + H2O in the intracellular. MNXR19809_i (EC 3.2.1.99), no gene assigned.
- GlcNAc-1,6-anhMurNAc-L-Ala-γ-D-Glu-DAP-D-Ala + H2O ⇌ N-acetyl-β-D-glucosamine(anhydrous)-N-acetylmuramate + L-alanyl-gamma-D-glutamyl-meso-diaminopimelate-D-alanine in the intracellular. MNXR24228_i (EC 3.5.1.28), encoded by MetaCyc_GI21_2155_MONOMER or MetaCyc_GI21_5944_MONOMER.
- N-acetyl-beta-D-glucosamine + 1,6-anhydro-N-acetyl-beta-muramate ⇌ N-acetyl-β-D-glucosamine(anhydrous)-N-acetylmuramate + H2O in the intracellular. MNXR63890_i (EC 3.2.1.52), encoded by MetaCyc_GI21_2397_MONOMER or MetaCyc_GI21_5468_MONOMER or MetaCyc_GI21_6035_MONOMER.
- single-stranded DNA ⇌ a short RNA Segment in the intracellular. MNXR63873_i (EC 2.7.7.-), encoded by MetaCyc_GI21_5761_MONOMER.
- H2O + a protein-L-tyrosine phosphate ⇌ a [protein]-L-tyrosine + phosphate in the intracellular. MNXR20666_i (EC 3.1.3.48), encoded by MetaCyc_GI21_5517_MONOMER or MetaCyc_GI21_5746_MONOMER.
- H(+) + ADP + a protein-L-tyrosine phosphate ⇌ ATP + a [protein]-L-tyrosine in the intracellular. MNXR19561_i (EC 2.7.10.1, 2.7.10.2), encoded by MetaCyc_GI21_3433_MONOMER or MetaCyc_GI21_5480_MONOMER.
- H2O + a plant arabinogalactan type I ⇌ a galactotetraose in the intracellular. MNXR61729_i (EC 3.2.1.89), encoded by MetaCyc_GI21_4945_MONOMER.
- beta-lactam + H2O ⇌ a substituted β-amino acid in the intracellular. beta-Lactamhydrolase (EC 3.5.2.6), encoded by MetaCyc_GI21_230_MONOMER or MetaCyc_GI21_563_MONOMER or MetaCyc_GI21_916_MONOMER or MetaCyc_GI21_1082_MONOMER or MetaCyc_GI21_1155_MONOMER or MetaCyc_GI21_1496_MONOMER or MetaCyc_GI21_1662_MONOMER or MetaCyc_GI21_1939_MONOMER or MetaCyc_GI21_2191_MONOMER or MetaCyc_GI21_2250_MONOMER or MetaCyc_GI21_2252_MONOMER or MetaCyc_GI21_2682_MONOMER or MetaCyc_GI21_2820_MONOMER or MetaCyc_GI21_3269_MONOMER or MetaCyc_GI21_3278_MONOMER or MetaCyc_GI21_3707_MONOMER or MetaCyc_GI21_3917_MONOMER or MetaCyc_GI21_4025_MONOMER or MetaCyc_GI21_4246_MONOMER or MetaCyc_GI21_4256_MONOMER or MetaCyc_GI21_4760_MONOMER or MetaCyc_GI21_5014_MONOMER or MetaCyc_GI21_5021_MONOMER or MetaCyc_GI21_5303_MONOMER or MetaCyc_GI21_5682_MONOMER or MetaCyc_GI21_5814_MONOMER or MetaCyc_GI21_6123_MONOMER or MetaCyc_GI21_6249_MONOMER or MetaCyc_GI21_6305_MONOMER or MetaCyc_GI21_6503_MONOMER or MetaCyc_GI21_6510_MONOMER or MetaCyc_GI21_6513_MONOMER or MetaCyc_GI21_6519_MONOMER or MetaCyc_GI21_6551_MONOMER or MetaCyc_GI21_709_MONOMER or MetaCyc_GI21_1731_MONOMER or MetaCyc_GI21_6508_MONOMER.
- H(+) + UDP-N-acetylmuramoyl-L-alanyl-gamma-D-glutamyl-L-lysyl-D-alanyl-D-alanine(3-) + ADP + phosphate ⇌ ATP + D-alanyl-D-alanine + UDP-N-acetylmuramoyl-L-alanyl-D-gamma-glutamyl-L-lysine(3-) in the intracellular. MNXR26369_i (EC 6.3.2.10), encoded by MetaCyc_GI21_4844_MONOMER.
- a purine 2'-deoxyribonucleoside: + phosphate ⇌ purine nucleobase + 2-deoxy-alpha-D-ribose 1-phosphate(2-) in the intracellular. RXN-14029, encoded by MetaCyc_GI21_2516_MONOMER.
- purine ribonucleoside + phosphate ⇌ alpha-D-ribose 1-phosphate(2-) + purine nucleobase in the intracellular. MNXR37237_i (EC 2.4.2.1), encoded by MetaCyc_GI21_2516_MONOMER.
- purine ribonucleoside + arsenate(2-) ⇌ ribose-1-arsenate + purine nucleobase in the intracellular. MNXR37677_i (EC 2.4.2.1), encoded by MetaCyc_GI21_2516_MONOMER.
- 5'-chloro-5'-deoxyadenosine + phosphate ⇌ 5-chloro-5-deoxyribose 1-phosphate + adenine in the intracellular. MNXR21667_i (EC 2.4.2.1), encoded by MetaCyc_GI21_2516_MONOMER.
- 5'-deoxy-5'-fluoroadenosine + phosphate ⇌ 5-fluoro-5-deoxy-D-ribose-1-phosphate + adenine in the intracellular. MNXR21687_i (EC 2.4.2.1), encoded by MetaCyc_GI21_2516_MONOMER.
- ATP + cob(I)yrinate a,c-diamide ⇌ adenosylcob(III)yrinate a,c-diamide + triphosphate(4-) in the intracellular. MNXR62102_i (EC 2.5.1.17), encoded by MetaCyc_GI21_6440_MONOMER.
- H(+) + N-carbamoylglycine ⇌ hydantoin + H2O in the intracellular. MNXR10991_i (EC 3.5.2.2), encoded by MetaCyc_GI21_5351_MONOMER.
- H(+) + a protein N-phospho-L-histidine + ADP ⇌ ATP + a [protein]-L-histidine in the intracellular. MNXR19579_i (EC 2.7.13.3), encoded by MetaCyc_GI21_316_MONOMER or MetaCyc_GI21_988_MONOMER or MetaCyc_GI21_1626_MONOMER or MetaCyc_GI21_2119_MONOMER or MetaCyc_GI21_2120_MONOMER or MetaCyc_GI21_2605_MONOMER or MetaCyc_GI21_2670_MONOMER or MetaCyc_GI21_3255_MONOMER or MetaCyc_GI21_4329_MONOMER or MetaCyc_GI21_4402_MONOMER or MetaCyc_GI21_4934_MONOMER or MetaCyc_GI21_4986_MONOMER or MetaCyc_GI21_5326_MONOMER.
- a peptidoglycan dimer (meso-diaminopimelate containing) + 2 H2O ⇌ a peptidoglycan with D,D cross-links (meso-diaminopimelate containing) + 2 D-alanine zwitterion + Undecaprenyl diphosphate in the intracellular. MNXR62348_i (EC 3.4.16.4), encoded by MetaCyc_GI21_2431_MONOMER.
- H(+) + a peptidoglycan with D,D cross-link (S. aureus) + 4 D-alanine zwitterion + Undecaprenyl diphosphate ⇌ 2 a peptidoglycan dimer (S. aureus) + 3 H2O in the intracellular. MNXR62278_i (EC 3.4.16.4), encoded by MetaCyc_GI21_2431_MONOMER.
- H(+) + a peptidoglycan dimer (S. aureus) + Undecaprenyl diphosphate ⇌ 2 undecaprenyldiphospho-N-acetyl-(N-acetylglucosaminyl)muramoyl-L-alanyl-D-isoglutaminyl-(glycyl)5-L-lysyl-D-alanyl-D-alanine in the intracellular. MNXR62347_i (EC 2.4.1.129), encoded by MetaCyc_GI21_1170_MONOMER or MetaCyc_GI21_1738_MONOMER or MetaCyc_GI21_3071_MONOMER or MetaCyc_GI21_3586_MONOMER or MetaCyc_GI21_3651_MONOMER.
- D-alanine zwitterion + a N-acetylglucosamine--N-acetylmuramyl-(tetrapeptide) pyrophosphoryl-undecaprenol ⇌ a lipid II + H2O in the intracellular. MNXR19851_i (EC 3.4.16.4), encoded by MetaCyc_GI21_2431_MONOMER.
- H(+) + a peptidoglycan with D,D cross-link (E. faecium) + 4 D-alanine zwitterion + Undecaprenyl diphosphate ⇌ 2 a peptidoglycan dimer (E. faeciums) + 3 H2O in the intracellular. MNXR62358_i (EC 3.4.16.4), encoded by MetaCyc_GI21_2431_MONOMER.
- H(+) + a peptidoglycan dimer (E. faeciums) + Undecaprenyl diphosphate ⇌ 2 N-acetylmuramoyl-L-alanyl-D-isoglutaminyl-N-(β-D-asparaginyl)-L-lysyl-D-alanyl-D-alanine-diphosphoundecaprenyl-N-acetylglucosamine in the intracellular. MNXR62357_i (EC 2.4.1.129), encoded by MetaCyc_GI21_1170_MONOMER or MetaCyc_GI21_1738_MONOMER or MetaCyc_GI21_3071_MONOMER or MetaCyc_GI21_3586_MONOMER or MetaCyc_GI21_3651_MONOMER.
- 4 H2O + 2 a peptidoglycan dimer (mycobacteria) ⇌ H(+) + a peptidoglycan with D,D cross-links (mycobacteria) + 4 D-alanine zwitterion + ω, mono-trans,octa-cis-decaprenyl diphosphate in the intracellular. MNXR21182_i, encoded by MetaCyc_GI21_3071_MONOMER.
- H(+) + ω, mono-trans,octa-cis-decaprenyl diphosphate + a peptidoglycan dimer (mycobacteria) ⇌ 2 N-acetylglucosamine--N-acetylmuramyl-(pentapeptide) pyrophosphoryl-decaprenol in the intracellular. MNXR21372_i (EC 2.4.1.-), encoded by MetaCyc_GI21_3071_MONOMER.
- 4 H2O + 2 a peptidoglycan dimer (mycobacteria) ⇌ H(+) + a peptidoglycan with L,D cross-links (mycobacteria) + 4 D-alanine zwitterion + ω, mono-trans,octa-cis-decaprenyl diphosphate in the intracellular. MNXR21181_i, no gene assigned.
- undecaprenyldiphosphonato-N-acetyl-(N-acetylglucosaminyl)muramoyl-L-alanyl-gamma-D-glutamyl-L-lysyl-D-alanyl-D-alanine + peptidoglycan ⇌ peptidoglycan + Undecaprenyl diphosphate in the intracellular. MNXR61525_i (EC 2.4.1.129), encoded by MetaCyc_GI21_1170_MONOMER or MetaCyc_GI21_1738_MONOMER or MetaCyc_GI21_3071_MONOMER or MetaCyc_GI21_3586_MONOMER or MetaCyc_GI21_3651_MONOMER.
- H(+) + a peptidoglycan dimer (tetrapeptide) + Undecaprenyl diphosphate ⇌ 2 N-acetylmuramoyl-L-alanyl-D-isoglutaminyl-N-(β-D-asparaginyl)-L-lysyl-D-alanine-diphosphoundecaprenyl-N-acetylglucosamine in the intracellular. MNXR62355_i (EC 2.4.1.129), encoded by MetaCyc_GI21_1170_MONOMER or MetaCyc_GI21_1738_MONOMER or MetaCyc_GI21_3071_MONOMER or MetaCyc_GI21_3586_MONOMER or MetaCyc_GI21_3651_MONOMER.
- H(+) + a peptidoglycan dimer (meso-diaminopimelate containing) + Undecaprenyl diphosphate ⇌ 2 N-acetylmuramoyl-L-alanyl-D-glutamyl-meso-2,6-diaminopimelyl-D-alanyl-D-alanine-diphosphoundecaprenyl-N-acetylglucosamine in the intracellular. MNXR63920_i (EC 2.4.1.129), encoded by MetaCyc_GI21_1170_MONOMER or MetaCyc_GI21_1738_MONOMER or MetaCyc_GI21_3071_MONOMER or MetaCyc_GI21_3586_MONOMER or MetaCyc_GI21_3651_MONOMER.
- 2'-deoxynucleoside 5'-phosphate (0) + ADP ⇌ ATP + deoxyribonucleoside in the intracellular. MNXR36219_i (EC 2.7.1.145), encoded by MetaCyc_GI21_5175_MONOMER.
- a D-5-monosubstituted hydantoin ⇌ an L-5-monosubstituted hydantoin in the intracellular. D-5-monosubstituted-hydantoin racemase (EC 5.1.99.5), encoded by MetaCyc_GI21_5148_MONOMER.
- L-5-benzyl-hydantoin ⇌ D-5-benzyl-hydantoin in the intracellular. MNXR63743_i, encoded by MetaCyc_GI21_5148_MONOMER.
- a DNA containing a apyrimidinic site ⇌ a damaged DNA pyrimidine in the intracellular. MNXR24138_i (EC 4.2.99.18), encoded by MetaCyc_GI21_1094_MONOMER or MetaCyc_GI21_2217_MONOMER.
- a 3'-terminal unsaturated sugar + a 5'-phosphopolynucleotide ⇌ a DNA containing abasic site in the intracellular. MNXR20028_i (EC 4.2.99.18), encoded by MetaCyc_GI21_1094_MONOMER or MetaCyc_GI21_2217_MONOMER.
- DNA combined with exogenous DNA to form a recombinational junction ⇌ resolution of recombinational junction formation of two intact strands in the intracellular. MNXR19655_i (EC 3.1.22.4), encoded by MetaCyc_GI21_4881_MONOMER or MetaCyc_GI21_2102_MONOMER.
- D-galacturonate ⇌ D-tagaturonate in the intracellular. MNXR2850_i (EC 5.3.1.12), encoded by MetaCyc_GI21_4438_MONOMER.
- H(+) + a dolichyl phosphate + GDP-alpha-D-mannose ⇌ GDP(2-) + a dolichyl β-D-mannosyl phosphate in the intracellular. MNXR61591_i (EC 2.4.1.83), encoded by MetaCyc_GI21_6246_MONOMER.
- Glucomannan + GDP-alpha-D-mannose ⇌ Glucomannan + GDP(2-) in the intracellular. MNXR61574_i (EC 2.4.1.32), encoded by MetaCyc_GI21_1733_MONOMER.
- H2O + dGDP + an oxidized NrdH glutaredoxin-like protein ⇌ GDP(2-) + a reduced NrdH glutaredoxin-like protein in the intracellular. MNXR63988_i (EC 1.17.4.-), no gene assigned.
- CDP + an oxidized NrdH glutaredoxin-like protein ⇌ H2O + dCDP + a reduced NrdH glutaredoxin-like protein in the intracellular. MNXR62119_i (EC 1.17.4.-), no gene assigned.
- UDP + a reduced NrdH glutaredoxin-like protein ⇌ H2O + dUDP + an oxidized NrdH glutaredoxin-like protein in the intracellular. MNXR63986_i (EC 1.17.4.-), no gene assigned.
- H2O + dADP + an oxidized NrdH glutaredoxin-like protein ⇌ ADP + a reduced NrdH glutaredoxin-like protein in the intracellular. MNXR63987_i (EC 1.17.4.-), no gene assigned.
- H2O + mannan ⇌ mannotetraose in the intracellular. MNXR61726_i (EC 3.2.1.78), encoded by MetaCyc_GI21_5826_MONOMER.
- ADP + phosphate + 4-(2'-carboxyphenyl)-4-oxobutyryl-CoA ⇌ CoA + 2-succinatobenzoate + ATP in the intracellular. MNXR37688_i (EC 6.2.1.26), encoded by MetaCyc_GI21_1949_MONOMER.
- beta-L-rhamnopyranose ⇌ alpha-L-rhamnopyranose in the intracellular. MNXR24256_i (EC 5.1.3.-, 5.1.3.n3), encoded by MetaCyc_GI21_4396_MONOMER.
- aromatic amino acid ⇌ an ester of aromatic amino acids in the intracellular. MNXR49770_i (EC 3.4.21.111), encoded by MetaCyc_GI21_1896_MONOMER.
- nonpolar amino acid ⇌ an ester of hydrophobic-amino acids in the intracellular. MNXR61771_i (EC 3.4.21.111), encoded by MetaCyc_GI21_1896_MONOMER.
- H2O + benzyl-6-hydroxy-2-cyclohexene-on-oyl ⇌ H(+) + benzyl alcohol + 6-hydroxy-2-cyclohexen-one-carboxylate in the intracellular. MNXR22022_i (EC 3.1.1.1), encoded by MetaCyc_GI21_6905_MONOMER or MetaCyc_GI21_721_MONOMER or MetaCyc_GI21_1017_MONOMER or MetaCyc_GI21_2851_MONOMER or MetaCyc_GI21_3798_MONOMER or MetaCyc_GI21_5193_MONOMER or MetaCyc_GI21_84_MONOMER or MetaCyc_GI21_4271_MONOMER.
- H2O + salicyl-6-hydroxy-2-cyclohexene-on-oyl ⇌ H(+) + salicyl alcohol + 6-hydroxy-2-cyclohexen-one-carboxylate in the intracellular. MNXR22021_i (EC 3.1.1.1), encoded by MetaCyc_GI21_6905_MONOMER or MetaCyc_GI21_721_MONOMER or MetaCyc_GI21_1017_MONOMER or MetaCyc_GI21_2851_MONOMER or MetaCyc_GI21_3798_MONOMER or MetaCyc_GI21_5193_MONOMER or MetaCyc_GI21_84_MONOMER or MetaCyc_GI21_4271_MONOMER.
- a cis-Δ3-decenoyl-[acp] ⇌ a trans-Δ2-decenoyl-[acp] in the intracellular. MNXR20037_i (EC 5.3.3.14), no gene assigned.
- H(+) + N-acetyl-D-glucosamine 6-phosphate + ADP ⇌ N-acetyl-beta-D-glucosamine + ATP in the intracellular. MNXR20567_i (EC 2.7.1.59), encoded by MetaCyc_GI21_6609_MONOMER.
- H2O + a glycopeptide-D-mannosyl-N4-(N-acetyl-D-glucosaminyl)2-asparagine ⇌ a glycopeptide-D-mannosyl-N4-N-acetyl-D-glucosamine + N-acetyl-D-glucosamine-asparagine in the intracellular. MNXR61732_i (EC 3.2.1.96), encoded by MetaCyc_GI21_74_MONOMER or MetaCyc_GI21_1735_MONOMER or MetaCyc_GI21_1932_MONOMER or MetaCyc_GI21_2236_MONOMER or MetaCyc_GI21_3103_MONOMER or MetaCyc_GI21_4267_MONOMER.
- (S)-methylmalonyl-CoA ⇌ (R)-methylmalonyl-CoA in the intracellular. MNXR62032_i (EC 5.1.99.1), encoded by MetaCyc_GI21_4201_MONOMER.
- H2O + a (1→4)-β-D-xylan ⇌ xylotetraose in the intracellular. MNXR61727_i (EC 3.2.1.8), encoded by MetaCyc_GI21_1432_MONOMER or MetaCyc_GI21_4244_MONOMER.
- H2O + xylotetraose ⇌ beta-D-xylose in the intracellular. MNXR61705_i (EC 3.2.1.37), encoded by MetaCyc_GI21_450_MONOMER or MetaCyc_GI21_1057_MONOMER or MetaCyc_GI21_1430_MONOMER or MetaCyc_GI21_4417_MONOMER or MetaCyc_GI21_5301_MONOMER.
- 2 H2O + 2 a phenoxyl radical of a phenolic donor ⇌ a phenolic donor + hydrogen peroxide in the intracellular. MNXR20621_i (EC 1.11.1.7), encoded by MetaCyc_GI21_1819_MONOMER.
- ATP + double-stranded DNA ⇌ a negatively supercoiled DNA + ADP + phosphate in the intracellular. MNXR61838_i (EC 5.99.1.3), encoded by MetaCyc_GI21_2658_MONOMER or MetaCyc_GI21_2759_MONOMER or MetaCyc_GI21_5688_MONOMER.
- a negatively supercoiled DNA ⇌ a relaxed DNA in the intracellular. MNXR20040_i (EC 5.99.1.2), encoded by MetaCyc_GI21_5442_MONOMER.
- H2O + atropinium ⇌ H(+) + tropate + tropinium in the intracellular. MNXR6392_i (EC 3.1.1.10), encoded by MetaCyc_GI21_1762_MONOMER.
- CMP + H2O ⇌ cytidine + phosphate in the intracellular. RXN-14026, encoded by MetaCyc_GI21_1616_MONOMER or MetaCyc_GI21_3530_MONOMER.
- a 1,6-β-D-glucan + H2O ⇌ a (1→6)-β-linked oligosaccharide in the intracellular. MNXR61723_i (EC 3.2.1.75), encoded by MetaCyc_GI21_1374_MONOMER.
- H2O + N-acetyl-α-D-glucosaminyl-[glycoprotein] ⇌ N-acetyl-alpha-D-galactosamine + MNXM39799_i in the intracellular. MNXR61710_i (EC 3.2.1.49), encoded by MetaCyc_GI21_784_MONOMER or MetaCyc_GI21_1360_MONOMER.
- H2O + 3-trans,5-cis-tetradecadienoyl-CoA ⇌ H(+) + CoA + 3-trans,5-cis-tetradecadienoate in the intracellular. MNXR63918_i (EC 3.1.2.-), encoded by MetaCyc_GI21_3780_MONOMER.
- H2O + 4-hydroxy-2-nonenal-[Cys-Gly] conjugate ⇌ glycine + 4-hydroxy-2-nonenal-[L-Cys] conjugate in the intracellular. MNXR63160_i (EC 3.4.11.2), no gene assigned.
- S-alkyl-L-cysteine + glycine ⇌ a [Cys-Gly]-S-conjugate + H2O in the intracellular. MNXR36124_i (EC 3.4.11.2), encoded by MetaCyc_GI21_2074_MONOMER or MetaCyc_GI21_4032_MONOMER.
- H2O + an N-acetyl-D-galactosalaminyl-[glycoprotein] ⇌ Polysaccharide + N-acetyl-beta-D-galactosamine in the intracellular. MNXR62415_i (EC 3.2.1.52), encoded by MetaCyc_GI21_2397_MONOMER or MetaCyc_GI21_5468_MONOMER or MetaCyc_GI21_6035_MONOMER.
- 2 H(+) + Polysaccharide + ferulate ⇌ feruloyl-polysaccharide + H2O in the intracellular. 4-hydroxy-3-methoxycinnamoyl-sugar hydrolase (EC 3.1.1.73), no gene assigned.
- (S)-4-hydroxymandelate ⇌ (R)-4-hydroxymandelate in the intracellular. (S)-4-Hydroxymandelate racemase (EC 5.1.2.2), encoded by MetaCyc_GI21_3733_MONOMER.
- H2O + adenosine 3',5'-bisphosphate ⇌ AMP + phosphate in the intracellular. Adenosine 3',5'-bisphosphate 3'-phosphohydrolase (EC 3.1.3.7), encoded by MetaCyc_GI21_3488_MONOMER.
- a protein with oxidized disulfide bonds ⇌ a protein with reduced sulfide groups in the intracellular. MNXR20312_i, encoded by MetaCyc_GI21_3250_MONOMER.
- ATP + protein polypeptide chain ⇌ a phosphoprotein + ADP in the intracellular. ATP:protein phosphotransferase (EC 2.7.1.13, 2.7.11.1, 2.7.11.10, 2.7.11.11, 2.7.11.12, 2.7.11.13, 2.7.11.17, 2.7.11.21, 2.7.11.22, 2.7.11.24, 2.7.11.25, 2.7.11.30, 2.7.11.8, 2.7.11.9, 2.7.12.1, 2.7.12.2), encoded by MetaCyc_GI21_6742_MONOMER or MetaCyc_GI21_3057_MONOMER.
- H2O + a nucleoside 2',3'-cyclic phosphate ⇌ H(+) + nucleoside 3'-phosphate in the intracellular. Nucleoside-2',3'-cyclic-phosphate 3'-nucleotidohydrolase (EC 3.1.4.16), encoded by MetaCyc_GI21_2865_MONOMER.
- peptidylproline (ω = 180) ⇌ peptidylproline (ω = 0) in the intracellular. MNXR49336_i (EC 5.2.1.8), encoded by MetaCyc_GI21_128_MONOMER or MetaCyc_GI21_354_MONOMER or MetaCyc_GI21_1015_MONOMER or MetaCyc_GI21_1133_MONOMER or MetaCyc_GI21_2167_MONOMER or MetaCyc_GI21_3188_MONOMER or MetaCyc_GI21_3415_MONOMER or MetaCyc_GI21_3650_MONOMER or MetaCyc_GI21_4007_MONOMER or MetaCyc_GI21_4009_MONOMER or MetaCyc_GI21_4336_MONOMER or MetaCyc_GI21_5410_MONOMER.
- H2O + 1,6-anhydro-N-acetyl-beta-muramate + ATP ⇌ H(+) + N-acetyl-beta-muramate 6-phosphate + ADP in the intracellular. ATP:1,6-anhydro-N-acetylmuramate 6-phosphotransferase (EC 2.7.1.170), encoded by MetaCyc_GI21_2671_MONOMER.
- an N-acyl-D-mannosamine ⇌ an N-acyl-D-glucosamine in the intracellular. MNXR20571_i (EC 5.1.3.8), encoded by MetaCyc_GI21_147_MONOMER or MetaCyc_GI21_5589_MONOMER or MetaCyc_GI21_5357_MONOMER.
- glycine + L-tyrosine zwitterion + L-aspartate(1-) + L-lysinium(1+) + L-threonine zwitterion + L-isoleucine zwitterion + L-leucine zwitterion + L-valine zwitterion + L-argininium(1+) + L-asparagine zwitterion + glutamate(1-) + L-glutamine zwitterion + L-proline + L-histidine zwitterion + L-alanine zwitterion + L-serine + L-cysteine zwitterion + L-methionine zwitterion + L-phenylalanine + L-tryptophan zwitterion + AMP + GMP(3-) + CMP + UMP(2-) + dAMP + dGMP(2-) + dCMP(2-) + dTMP + glycogen + ATP → ADP + phosphate + biomass in the biomass. BIOMASS_REACTION, no gene assigned.
- H2O + a homogalacturonan ⇌ a homogalacturonan in the intracellular. MNXR22498_i (EC 3.2.1.15), encoded by MetaCyc_GI21_4423_MONOMER.
- hydrogen peroxide + 2 Betanidin ⇌ betanidin quinone + 2 H2O + Betanidin in the intracellular. MNXR63593_i (EC 1.11.1.7), encoded by MetaCyc_GI21_1819_MONOMER.
- polypeptide ⇌ 2 polypeptide in the intracellular. MNXR19827_i (EC 3.4.11.-, 3.4.11.2, 3.4.21.-), encoded by MetaCyc_GI21_2074_MONOMER or MetaCyc_GI21_4032_MONOMER.
- H(+) + 5-(methylsulfanyl)-2,3-dioxopentyl phosphate(2-) ⇌ 5-(methylsulfanyl)-2,3-dioxopentyl phosphate(2-) in the intracellular. MNXR20759_i (EC 5.3.2.5), encoded by MetaCyc_GI21_6029_MONOMER.